Pathway: Phenylalanine, tyrosine and tryptophan biosynthesis - Streptococcus salivarius HSISS4
KEGG pathway ssah00400
Organism: Streptococcus salivarius HSISS4 (Prokaryotes > Bacteria > Bacilli > Streptococcus)
The steps and any description are KEGG's general ones. This genome's genes are matched to them by orthology.
Class: Metabolism > Amino acid metabolism

Tryptophan biosynthesis, chorismate => tryptophan (module M00023, complete in this genome)
1) Chorismate => Anthranilate. Chorismate + Ammonia <=> Anthranilate + Pyruvate + H2O (R00985, EC 4.1.3.27). Catalysed by anthranilate synthase component I: trpE (HSISS4_01500); anthranilate synthase component II: trpG (HSISS4_01499). Alternatively: Chorismate + L-Glutamine <=> Anthranilate + Pyruvate + L-Glutamate (R00986, EC 4.1.3.27). Catalysed by anthranilate synthase component I: trpE; anthranilate synthase component II: trpG.
2) Anthranilate <=> N-(5-Phospho-D-ribosyl)anthranilate. N-(5-Phospho-D-ribosyl)anthranilate + Diphosphate <=> Anthranilate + 5-Phospho-alpha-D-ribose 1-diphosphate (R01073, EC 2.4.2.18). Catalysed by anthranilate phosphoribosyltransferase: trpD (HSISS4_01498).
3) N-(5-Phospho-D-ribosyl)anthranilate <=> 1-(2-Carboxyphenylamino)-1-deoxy-D-ribulose 5-phosphate (R03509, EC 5.3.1.24). Catalysed by phosphoribosylanthranilate isomerase: trpF (HSISS4_01496).
4) 1-(2-Carboxyphenylamino)-1-deoxy-D-ribulose 5-phosphate <=> Indoleglycerol phosphate. 1-(2-Carboxyphenylamino)-1-deoxy-D-ribulose 5-phosphate <=> Indoleglycerol phosphate + CO2 + H2O (R03508, EC 4.1.1.48). Catalysed by indole-3-glycerol phosphate synthase: trpC (HSISS4_01497).
5) Indoleglycerol phosphate <=> L-Tryptophan. L-Serine + Indoleglycerol phosphate <=> L-Tryptophan + D-Glyceraldehyde 3-phosphate + H2O (R02722, EC 4.2.1.20). Catalysed by tryptophan synthase alpha chain: trpA (HSISS4_01494); tryptophan synthase beta chain: trpB (HSISS4_01495).

Shikimate pathway, phosphoenolpyruvate + erythrose-4P => chorismate (module M00022, partly present)
1) Phosphoenolpyruvate + D-Erythrose 4-phosphate => 2-Dehydro-3-deoxy-D-arabino-heptonate 7-phosphate. Phosphoenolpyruvate + D-Erythrose 4-phosphate + H2O <=> 2-Dehydro-3-deoxy-D-arabino-heptonate 7-phosphate + Orthophosphate (R01826, EC 2.5.1.54). Catalysed by 3-deoxy-7-phosphoheptulonate synthase: aroG1 (HSISS4_01635), aroG2 (HSISS4_01636).
2) 2-Dehydro-3-deoxy-D-arabino-heptonate 7-phosphate => 3-Dehydroquinate. 2-Dehydro-3-deoxy-D-arabino-heptonate 7-phosphate <=> 3-Dehydroquinate + Orthophosphate (R03083, EC 4.2.3.4). Catalysed by 3-dehydroquinate synthase: aroB (HSISS4_00557).
3) 3-Dehydroquinate <=> 3-Dehydroshikimate. 3-Dehydroquinate <=> 3-Dehydroshikimate + H2O (R03084, EC 4.2.1.10). Catalysed by 3-dehydroquinate dehydratase I: aroD (HSISS4_00555).
4) 3-Dehydroshikimate <=> Shikimate. Reaction R02413. No gene is listed for this step.
5) Shikimate => Shikimate 3-phosphate. ATP + Shikimate <=> ADP + Shikimate 3-phosphate (R02412, EC 2.7.1.71). Catalysed by shikimate kinase: aroK (HSISS4_00563).
6) Shikimate 3-phosphate <=> 5-O-(1-Carboxyvinyl)-3-phosphoshikimate. Phosphoenolpyruvate + Shikimate 3-phosphate <=> Orthophosphate + 5-O-(1-Carboxyvinyl)-3-phosphoshikimate (R03460, EC 2.5.1.19). Catalysed by 3-phosphoshikimate 1-carboxyvinyltransferase: aroA (HSISS4_00562).
7) 5-O-(1-Carboxyvinyl)-3-phosphoshikimate => Chorismate. 5-O-(1-Carboxyvinyl)-3-phosphoshikimate <=> Chorismate + Orthophosphate (R01714, EC 4.2.3.5). Catalysed by chorismate synthase: aroF (HSISS4_00558).

Phenylalanine biosynthesis, chorismate => phenylpyruvate => phenylalanine (module M00024, partly present)
1) Chorismate <=> Prephenate (R01715, EC 5.4.99.5). Catalysed by chorismate mutase: aroH (HSISS4_00802).
2) Prephenate => Phenylpyruvate. Prephenate <=> Phenylpyruvate + H2O + CO2 (R01373, EC 4.2.1.51). Catalysed by prephenate dehydratase: pheA (HSISS4_00564).
3) Phenylpyruvate <=> L-Phenylalanine. L-Phenylalanine + 2-Oxoglutarate <=> Phenylpyruvate + L-Glutamate (R00694, EC 2.6.1.9). Catalysed by histidinol-phosphate aminotransferase: aspC2A (HSISS4_00735).

Tyrosine biosynthesis, chorismate => HPP => tyrosine (module M00025, partly present)
1) Chorismate <=> Prephenate. Reaction R01715 (aroH), as in step 1 of module M00024.
2) Prephenate <=> 3-(4-Hydroxyphenyl)pyruvate. Prephenate + NAD+ <=> 3-(4-Hydroxyphenyl)pyruvate + CO2 + NADH + H+ (R01728, EC 1.3.1.12). Catalysed by prephenate dehydrogenase: tyrA (HSISS4_00559).
3) 3-(4-Hydroxyphenyl)pyruvate <=> L-Tyrosine. L-Tyrosine + 2-Oxoglutarate <=> 3-(4-Hydroxyphenyl)pyruvate + L-Glutamate (R00734, EC 2.6.1.9). Catalysed by histidinol-phosphate aminotransferase: aspC2A.

Further reactions
- L-Arogenate => L-Phenylalanine. L-Arogenate <=> L-Phenylalanine + H2O + CO2 (R00691, EC 4.2.1.51). Catalysed by prephenate dehydratase: pheA.
- Indoleglycerol phosphate <=> Indole. Indoleglycerol phosphate <=> Indole + D-Glyceraldehyde 3-phosphate (R02340, EC 4.2.1.20). Catalysed by tryptophan synthase alpha chain: trpA; tryptophan synthase beta chain: trpB.
- Indole => L-Tryptophan. L-Serine + Indole <=> L-Tryptophan + H2O (R00674, EC 4.2.1.20). Catalysed by tryptophan synthase alpha chain: trpA; tryptophan synthase beta chain: trpB.

Modules complete in this genome
- Tryptophan biosynthesis, chorismate => tryptophan (M00023)
